oxidative phosphorylation in Arabidopsis thaliana (part 3 of 3)
Subsystem of ArabidopsisCoreModel (emilpaulitz/PCM), a genome-scale metabolic model of Arabidopsis thaliana. It holds 153 reactions and 43 genes.

90. Cytc reductase (No65) (cplx3_mNo65)
   pmet_cplx3 [mitochondrion] + 0.00019841 prot_P42792 [cytosol] + 0.00019841 prot_Q42290 [cytosol] + 0.00019841 prot_Q9LK29 [cytosol] + 0.00019841 prot_Q9LXJ2 [cytosol] + 0.00019841 prot_Q9LYR2 [cytosol] + 0.00019841 prot_Q9SJV7 [cytosol] + 0.00019841 prot_Q9SUU5 [cytosol] + 0.00019841 prot_Q9ZU25 [cytosol] + 0.00019841 prot_Q9FLB7 [cytosol] => Ubiquinone [mitochondrion] + 4 H+ [intermembraneSpace] + 2 Reduced cytochrome c [mitochondrion]
   Genes: AT1G51980 and MPPBETA and AT2G07727 and AT3G27240 and AT5G13440 and AT2G01090 and AT4G32470 and AT5G05370 and AT3G52730

91. Cytc reductase (No66) (cplx3_mNo66)
   pmet_cplx3 [mitochondrion] + 0.00019841 prot_P42792 [cytosol] + 0.00019841 prot_Q42290 [cytosol] + 0.00019841 prot_Q9LK29 [cytosol] + 0.00019841 prot_Q9LXJ2 [cytosol] + 0.00019841 prot_Q9LYR2 [cytosol] + 0.00019841 prot_Q9SJV7 [cytosol] + 0.00019841 prot_Q9SUU5 [cytosol] + 0.00019841 prot_O04308 [cytosol] + 0.00019841 prot_Q9FLB7 [cytosol] => Ubiquinone [mitochondrion] + 4 H+ [intermembraneSpace] + 2 Reduced cytochrome c [mitochondrion]
   Genes: MPPalpha and MPPBETA and AT2G07727 and AT3G27240 and AT5G13440 and AT2G01090 and AT4G32470 and AT5G05370 and AT3G52730

92. Cytc reductase (No67) (cplx3_mNo67)
   pmet_cplx3 [mitochondrion] + 0.00019841 prot_Q42290 [cytosol] + 0.00019841 prot_Q9LK29 [cytosol] + 0.00019841 prot_Q9LXJ2 [cytosol] + 0.00019841 prot_Q9LYR2 [cytosol] + 0.00019841 prot_Q9SJV7 [cytosol] + 0.00019841 prot_Q9SUU5 [cytosol] + 0.00019841 prot_Q9ZU25 [cytosol] + 0.00019841 prot_Q9FLB7 [cytosol] => Ubiquinone [mitochondrion] + 4 H+ [intermembraneSpace] + 2 Reduced cytochrome c [mitochondrion]
   Genes: AT1G51980 and MPPBETA and AT3G27240 and AT5G13440 and AT2G01090 and AT4G32470 and AT5G05370 and AT3G52730

93. Cytc reductase (No68) (cplx3_mNo68)
   pmet_cplx3 [mitochondrion] + 0.00019841 prot_Q42290 [cytosol] + 0.00019841 prot_Q9LK29 [cytosol] + 0.00019841 prot_Q9LXJ2 [cytosol] + 0.00019841 prot_Q9LYR2 [cytosol] + 0.00019841 prot_Q9SJV7 [cytosol] + 0.00019841 prot_Q9SUU5 [cytosol] + 0.00019841 prot_O04308 [cytosol] + 0.00019841 prot_Q9FLB7 [cytosol] => Ubiquinone [mitochondrion] + 4 H+ [intermembraneSpace] + 2 Reduced cytochrome c [mitochondrion]
   Genes: MPPalpha and MPPBETA and AT3G27240 and AT5G13440 and AT2G01090 and AT4G32470 and AT5G05370 and AT3G52730

94. Cytc reductase (No69) (cplx3_mNo69)
   pmet_cplx3 [mitochondrion] + 0.00019841 prot_P42792 [cytosol] + 0.00019841 prot_Q42290 [cytosol] + 0.00019841 prot_Q9LXJ2 [cytosol] + 0.00019841 prot_Q9LYR2 [cytosol] + 0.00019841 prot_Q9SJV7 [cytosol] + 0.00019841 prot_Q9SUU5 [cytosol] + 0.00019841 prot_Q9ZU25 [cytosol] + 0.00019841 prot_Q9FKS5 [cytosol] + 0.00019841 prot_Q9FLB7 [cytosol] => Ubiquinone [mitochondrion] + 4 H+ [intermembraneSpace] + 2 Reduced cytochrome c [mitochondrion]
   Genes: AT1G51980 and MPPBETA and AT2G07727 and AT5G40810 and AT5G13440 and AT2G01090 and AT4G32470 and AT5G05370 and AT3G52730

95. Cytc reductase (No70) (cplx3_mNo70)
   pmet_cplx3 [mitochondrion] + 0.00019841 prot_P42792 [cytosol] + 0.00019841 prot_Q42290 [cytosol] + 0.00019841 prot_Q9LXJ2 [cytosol] + 0.00019841 prot_Q9LYR2 [cytosol] + 0.00019841 prot_Q9SJV7 [cytosol] + 0.00019841 prot_Q9SUU5 [cytosol] + 0.00019841 prot_O04308 [cytosol] + 0.00019841 prot_Q9FKS5 [cytosol] + 0.00019841 prot_Q9FLB7 [cytosol] => Ubiquinone [mitochondrion] + 4 H+ [intermembraneSpace] + 2 Reduced cytochrome c [mitochondrion]
   Genes: MPPalpha and MPPBETA and AT2G07727 and AT5G40810 and AT5G13440 and AT2G01090 and AT4G32470 and AT5G05370 and AT3G52730

96. Cytc reductase (No71) (cplx3_mNo71)
   pmet_cplx3 [mitochondrion] + 0.00019841 prot_Q42290 [cytosol] + 0.00019841 prot_Q9LXJ2 [cytosol] + 0.00019841 prot_Q9LYR2 [cytosol] + 0.00019841 prot_Q9SJV7 [cytosol] + 0.00019841 prot_Q9SUU5 [cytosol] + 0.00019841 prot_Q9ZU25 [cytosol] + 0.00019841 prot_Q9FKS5 [cytosol] + 0.00019841 prot_Q9FLB7 [cytosol] => Ubiquinone [mitochondrion] + 4 H+ [intermembraneSpace] + 2 Reduced cytochrome c [mitochondrion]
   Genes: AT1G51980 and MPPBETA and AT5G40810 and AT5G13440 and AT2G01090 and AT4G32470 and AT5G05370 and AT3G52730

97. Cytc reductase (No72) (cplx3_mNo72)
   pmet_cplx3 [mitochondrion] + 0.00019841 prot_Q42290 [cytosol] + 0.00019841 prot_Q9LXJ2 [cytosol] + 0.00019841 prot_Q9LYR2 [cytosol] + 0.00019841 prot_Q9SJV7 [cytosol] + 0.00019841 prot_Q9SUU5 [cytosol] + 0.00019841 prot_O04308 [cytosol] + 0.00019841 prot_Q9FKS5 [cytosol] + 0.00019841 prot_Q9FLB7 [cytosol] => Ubiquinone [mitochondrion] + 4 H+ [intermembraneSpace] + 2 Reduced cytochrome c [mitochondrion]
   Genes: MPPalpha and MPPBETA and AT5G40810 and AT5G13440 and AT2G01090 and AT4G32470 and AT5G05370 and AT3G52730

98. Cytc reductase (No73) (cplx3_mNo73)
   pmet_cplx3 [mitochondrion] + 0.00019841 prot_P42792 [cytosol] + 0.00019841 prot_Q42290 [cytosol] + 0.00019841 prot_Q9LK29 [cytosol] + 0.00019841 prot_Q9LXJ2 [cytosol] + 0.00019841 prot_Q9SJV7 [cytosol] + 0.00019841 prot_Q9SUU5 [cytosol] + 0.00019841 prot_Q9ZU25 [cytosol] + 0.00019841 prot_Q94JS0 [cytosol] + 0.00019841 prot_Q9FLB7 [cytosol] => Ubiquinone [mitochondrion] + 4 H+ [intermembraneSpace] + 2 Reduced cytochrome c [mitochondrion]
   Genes: AT1G51980 and MPPBETA and AT2G07727 and AT3G27240 and AT5G13430 and AT2G01090 and AT4G32470 and AT5G05370 and AT3G52730

99. Cytc reductase (No74) (cplx3_mNo74)
   pmet_cplx3 [mitochondrion] + 0.00019841 prot_P42792 [cytosol] + 0.00019841 prot_Q42290 [cytosol] + 0.00019841 prot_Q9LK29 [cytosol] + 0.00019841 prot_Q9LXJ2 [cytosol] + 0.00019841 prot_Q9SJV7 [cytosol] + 0.00019841 prot_Q9SUU5 [cytosol] + 0.00019841 prot_O04308 [cytosol] + 0.00019841 prot_Q94JS0 [cytosol] + 0.00019841 prot_Q9FLB7 [cytosol] => Ubiquinone [mitochondrion] + 4 H+ [intermembraneSpace] + 2 Reduced cytochrome c [mitochondrion]
   Genes: MPPalpha and MPPBETA and AT2G07727 and AT3G27240 and AT5G13430 and AT2G01090 and AT4G32470 and AT5G05370 and AT3G52730

100. Cytc reductase (No75) (cplx3_mNo75)
   pmet_cplx3 [mitochondrion] + 0.00019841 prot_Q42290 [cytosol] + 0.00019841 prot_Q9LK29 [cytosol] + 0.00019841 prot_Q9LXJ2 [cytosol] + 0.00019841 prot_Q9SJV7 [cytosol] + 0.00019841 prot_Q9SUU5 [cytosol] + 0.00019841 prot_Q9ZU25 [cytosol] + 0.00019841 prot_Q94JS0 [cytosol] + 0.00019841 prot_Q9FLB7 [cytosol] => Ubiquinone [mitochondrion] + 4 H+ [intermembraneSpace] + 2 Reduced cytochrome c [mitochondrion]
   Genes: AT1G51980 and MPPBETA and AT3G27240 and AT5G13430 and AT2G01090 and AT4G32470 and AT5G05370 and AT3G52730

101. Cytc reductase (No76) (cplx3_mNo76)
   pmet_cplx3 [mitochondrion] + 0.00019841 prot_Q42290 [cytosol] + 0.00019841 prot_Q9LK29 [cytosol] + 0.00019841 prot_Q9LXJ2 [cytosol] + 0.00019841 prot_Q9SJV7 [cytosol] + 0.00019841 prot_Q9SUU5 [cytosol] + 0.00019841 prot_O04308 [cytosol] + 0.00019841 prot_Q94JS0 [cytosol] + 0.00019841 prot_Q9FLB7 [cytosol] => Ubiquinone [mitochondrion] + 4 H+ [intermembraneSpace] + 2 Reduced cytochrome c [mitochondrion]
   Genes: MPPalpha and MPPBETA and AT3G27240 and AT5G13430 and AT2G01090 and AT4G32470 and AT5G05370 and AT3G52730

102. Cytc reductase (No77) (cplx3_mNo77)
   pmet_cplx3 [mitochondrion] + 0.00019841 prot_P42792 [cytosol] + 0.00019841 prot_Q42290 [cytosol] + 0.00019841 prot_Q9LXJ2 [cytosol] + 0.00019841 prot_Q9SJV7 [cytosol] + 0.00019841 prot_Q9SUU5 [cytosol] + 0.00019841 prot_Q9ZU25 [cytosol] + 0.00019841 prot_Q9FKS5 [cytosol] + 0.00019841 prot_Q94JS0 [cytosol] + 0.00019841 prot_Q9FLB7 [cytosol] => Ubiquinone [mitochondrion] + 4 H+ [intermembraneSpace] + 2 Reduced cytochrome c [mitochondrion]
   Genes: AT1G51980 and MPPBETA and AT2G07727 and AT5G40810 and AT5G13430 and AT2G01090 and AT4G32470 and AT5G05370 and AT3G52730

103. Cytc reductase (No78) (cplx3_mNo78)
   pmet_cplx3 [mitochondrion] + 0.00019841 prot_P42792 [cytosol] + 0.00019841 prot_Q42290 [cytosol] + 0.00019841 prot_Q9LXJ2 [cytosol] + 0.00019841 prot_Q9SJV7 [cytosol] + 0.00019841 prot_Q9SUU5 [cytosol] + 0.00019841 prot_O04308 [cytosol] + 0.00019841 prot_Q9FKS5 [cytosol] + 0.00019841 prot_Q94JS0 [cytosol] + 0.00019841 prot_Q9FLB7 [cytosol] => Ubiquinone [mitochondrion] + 4 H+ [intermembraneSpace] + 2 Reduced cytochrome c [mitochondrion]
   Genes: MPPalpha and MPPBETA and AT2G07727 and AT5G40810 and AT5G13430 and AT2G01090 and AT4G32470 and AT5G05370 and AT3G52730

104. Cytc reductase (No79) (cplx3_mNo79)
   pmet_cplx3 [mitochondrion] + 0.00019841 prot_Q42290 [cytosol] + 0.00019841 prot_Q9LXJ2 [cytosol] + 0.00019841 prot_Q9SJV7 [cytosol] + 0.00019841 prot_Q9SUU5 [cytosol] + 0.00019841 prot_Q9ZU25 [cytosol] + 0.00019841 prot_Q9FKS5 [cytosol] + 0.00019841 prot_Q94JS0 [cytosol] + 0.00019841 prot_Q9FLB7 [cytosol] => Ubiquinone [mitochondrion] + 4 H+ [intermembraneSpace] + 2 Reduced cytochrome c [mitochondrion]
   Genes: AT1G51980 and MPPBETA and AT5G40810 and AT5G13430 and AT2G01090 and AT4G32470 and AT5G05370 and AT3G52730

105. Cytc reductase (No80) (cplx3_mNo80)
   pmet_cplx3 [mitochondrion] + 0.00019841 prot_Q42290 [cytosol] + 0.00019841 prot_Q9LXJ2 [cytosol] + 0.00019841 prot_Q9SJV7 [cytosol] + 0.00019841 prot_Q9SUU5 [cytosol] + 0.00019841 prot_O04308 [cytosol] + 0.00019841 prot_Q9FKS5 [cytosol] + 0.00019841 prot_Q94JS0 [cytosol] + 0.00019841 prot_Q9FLB7 [cytosol] => Ubiquinone [mitochondrion] + 4 H+ [intermembraneSpace] + 2 Reduced cytochrome c [mitochondrion]
   Genes: MPPalpha and MPPBETA and AT5G40810 and AT5G13430 and AT2G01090 and AT4G32470 and AT5G05370 and AT3G52730

106. Cytc reductase (No81) (cplx3_mNo81)
   pmet_cplx3 [mitochondrion] + 0.00019841 prot_P42792 [cytosol] + 0.00019841 prot_Q42290 [cytosol] + 0.00019841 prot_Q9LK29 [cytosol] + 0.00019841 prot_Q9LXJ2 [cytosol] + 0.00019841 prot_Q9LYR2 [cytosol] + 0.00019841 prot_Q9SUU5 [cytosol] + 0.00019841 prot_Q9ZU25 [cytosol] + 0.00019841 prot_Q0WWE3 [cytosol] + 0.00019841 prot_Q9FLB7 [cytosol] => Ubiquinone [mitochondrion] + 4 H+ [intermembraneSpace] + 2 Reduced cytochrome c [mitochondrion]
   Genes: AT1G51980 and MPPBETA and AT2G07727 and AT3G27240 and AT5G13440 and AT1G15120 and AT4G32470 and AT5G05370 and AT3G52730

107. Cytc reductase (No82) (cplx3_mNo82)
   pmet_cplx3 [mitochondrion] + 0.00019841 prot_P42792 [cytosol] + 0.00019841 prot_Q42290 [cytosol] + 0.00019841 prot_Q9LK29 [cytosol] + 0.00019841 prot_Q9LXJ2 [cytosol] + 0.00019841 prot_Q9LYR2 [cytosol] + 0.00019841 prot_Q9SUU5 [cytosol] + 0.00019841 prot_O04308 [cytosol] + 0.00019841 prot_Q0WWE3 [cytosol] + 0.00019841 prot_Q9FLB7 [cytosol] => Ubiquinone [mitochondrion] + 4 H+ [intermembraneSpace] + 2 Reduced cytochrome c [mitochondrion]
   Genes: MPPalpha and MPPBETA and AT2G07727 and AT3G27240 and AT5G13440 and AT1G15120 and AT4G32470 and AT5G05370 and AT3G52730

108. Cytc reductase (No83) (cplx3_mNo83)
   pmet_cplx3 [mitochondrion] + 0.00019841 prot_Q42290 [cytosol] + 0.00019841 prot_Q9LK29 [cytosol] + 0.00019841 prot_Q9LXJ2 [cytosol] + 0.00019841 prot_Q9LYR2 [cytosol] + 0.00019841 prot_Q9SUU5 [cytosol] + 0.00019841 prot_Q9ZU25 [cytosol] + 0.00019841 prot_Q0WWE3 [cytosol] + 0.00019841 prot_Q9FLB7 [cytosol] => Ubiquinone [mitochondrion] + 4 H+ [intermembraneSpace] + 2 Reduced cytochrome c [mitochondrion]
   Genes: AT1G51980 and MPPBETA and AT3G27240 and AT5G13440 and AT1G15120 and AT4G32470 and AT5G05370 and AT3G52730

109. Cytc reductase (No84) (cplx3_mNo84)
   pmet_cplx3 [mitochondrion] + 0.00019841 prot_Q42290 [cytosol] + 0.00019841 prot_Q9LK29 [cytosol] + 0.00019841 prot_Q9LXJ2 [cytosol] + 0.00019841 prot_Q9LYR2 [cytosol] + 0.00019841 prot_Q9SUU5 [cytosol] + 0.00019841 prot_O04308 [cytosol] + 0.00019841 prot_Q0WWE3 [cytosol] + 0.00019841 prot_Q9FLB7 [cytosol] => Ubiquinone [mitochondrion] + 4 H+ [intermembraneSpace] + 2 Reduced cytochrome c [mitochondrion]
   Genes: MPPalpha and MPPBETA and AT3G27240 and AT5G13440 and AT1G15120 and AT4G32470 and AT5G05370 and AT3G52730

110. Cytc reductase (No85) (cplx3_mNo85)
   pmet_cplx3 [mitochondrion] + 0.00019841 prot_P42792 [cytosol] + 0.00019841 prot_Q42290 [cytosol] + 0.00019841 prot_Q9LXJ2 [cytosol] + 0.00019841 prot_Q9LYR2 [cytosol] + 0.00019841 prot_Q9SUU5 [cytosol] + 0.00019841 prot_Q9ZU25 [cytosol] + 0.00019841 prot_Q9FKS5 [cytosol] + 0.00019841 prot_Q0WWE3 [cytosol] + 0.00019841 prot_Q9FLB7 [cytosol] => Ubiquinone [mitochondrion] + 4 H+ [intermembraneSpace] + 2 Reduced cytochrome c [mitochondrion]
   Genes: AT1G51980 and MPPBETA and AT2G07727 and AT5G40810 and AT5G13440 and AT1G15120 and AT4G32470 and AT5G05370 and AT3G52730

111. Cytc reductase (No86) (cplx3_mNo86)
   pmet_cplx3 [mitochondrion] + 0.00019841 prot_P42792 [cytosol] + 0.00019841 prot_Q42290 [cytosol] + 0.00019841 prot_Q9LXJ2 [cytosol] + 0.00019841 prot_Q9LYR2 [cytosol] + 0.00019841 prot_Q9SUU5 [cytosol] + 0.00019841 prot_O04308 [cytosol] + 0.00019841 prot_Q9FKS5 [cytosol] + 0.00019841 prot_Q0WWE3 [cytosol] + 0.00019841 prot_Q9FLB7 [cytosol] => Ubiquinone [mitochondrion] + 4 H+ [intermembraneSpace] + 2 Reduced cytochrome c [mitochondrion]
   Genes: MPPalpha and MPPBETA and AT2G07727 and AT5G40810 and AT5G13440 and AT1G15120 and AT4G32470 and AT5G05370 and AT3G52730

112. Cytc reductase (No87) (cplx3_mNo87)
   pmet_cplx3 [mitochondrion] + 0.00019841 prot_Q42290 [cytosol] + 0.00019841 prot_Q9LXJ2 [cytosol] + 0.00019841 prot_Q9LYR2 [cytosol] + 0.00019841 prot_Q9SUU5 [cytosol] + 0.00019841 prot_Q9ZU25 [cytosol] + 0.00019841 prot_Q9FKS5 [cytosol] + 0.00019841 prot_Q0WWE3 [cytosol] + 0.00019841 prot_Q9FLB7 [cytosol] => Ubiquinone [mitochondrion] + 4 H+ [intermembraneSpace] + 2 Reduced cytochrome c [mitochondrion]
   Genes: AT1G51980 and MPPBETA and AT5G40810 and AT5G13440 and AT1G15120 and AT4G32470 and AT5G05370 and AT3G52730

113. Cytc reductase (No88) (cplx3_mNo88)
   pmet_cplx3 [mitochondrion] + 0.00019841 prot_Q42290 [cytosol] + 0.00019841 prot_Q9LXJ2 [cytosol] + 0.00019841 prot_Q9LYR2 [cytosol] + 0.00019841 prot_Q9SUU5 [cytosol] + 0.00019841 prot_O04308 [cytosol] + 0.00019841 prot_Q9FKS5 [cytosol] + 0.00019841 prot_Q0WWE3 [cytosol] + 0.00019841 prot_Q9FLB7 [cytosol] => Ubiquinone [mitochondrion] + 4 H+ [intermembraneSpace] + 2 Reduced cytochrome c [mitochondrion]
   Genes: MPPalpha and MPPBETA and AT5G40810 and AT5G13440 and AT1G15120 and AT4G32470 and AT5G05370 and AT3G52730

114. Cytc reductase (No89) (cplx3_mNo89)
   pmet_cplx3 [mitochondrion] + 0.00019841 prot_P42792 [cytosol] + 0.00019841 prot_Q42290 [cytosol] + 0.00019841 prot_Q9LK29 [cytosol] + 0.00019841 prot_Q9LXJ2 [cytosol] + 0.00019841 prot_Q9SUU5 [cytosol] + 0.00019841 prot_Q9ZU25 [cytosol] + 0.00019841 prot_Q94JS0 [cytosol] + 0.00019841 prot_Q0WWE3 [cytosol] + 0.00019841 prot_Q9FLB7 [cytosol] => Ubiquinone [mitochondrion] + 4 H+ [intermembraneSpace] + 2 Reduced cytochrome c [mitochondrion]
   Genes: AT1G51980 and MPPBETA and AT2G07727 and AT3G27240 and AT5G13430 and AT1G15120 and AT4G32470 and AT5G05370 and AT3G52730

115. Cytc reductase (No90) (cplx3_mNo90)
   pmet_cplx3 [mitochondrion] + 0.00019841 prot_P42792 [cytosol] + 0.00019841 prot_Q42290 [cytosol] + 0.00019841 prot_Q9LK29 [cytosol] + 0.00019841 prot_Q9LXJ2 [cytosol] + 0.00019841 prot_Q9SUU5 [cytosol] + 0.00019841 prot_O04308 [cytosol] + 0.00019841 prot_Q94JS0 [cytosol] + 0.00019841 prot_Q0WWE3 [cytosol] + 0.00019841 prot_Q9FLB7 [cytosol] => Ubiquinone [mitochondrion] + 4 H+ [intermembraneSpace] + 2 Reduced cytochrome c [mitochondrion]
   Genes: MPPalpha and MPPBETA and AT2G07727 and AT3G27240 and AT5G13430 and AT1G15120 and AT4G32470 and AT5G05370 and AT3G52730

116. Cytc reductase (No91) (cplx3_mNo91)
   pmet_cplx3 [mitochondrion] + 0.00019841 prot_Q42290 [cytosol] + 0.00019841 prot_Q9LK29 [cytosol] + 0.00019841 prot_Q9LXJ2 [cytosol] + 0.00019841 prot_Q9SUU5 [cytosol] + 0.00019841 prot_Q9ZU25 [cytosol] + 0.00019841 prot_Q94JS0 [cytosol] + 0.00019841 prot_Q0WWE3 [cytosol] + 0.00019841 prot_Q9FLB7 [cytosol] => Ubiquinone [mitochondrion] + 4 H+ [intermembraneSpace] + 2 Reduced cytochrome c [mitochondrion]
   Genes: AT1G51980 and MPPBETA and AT3G27240 and AT5G13430 and AT1G15120 and AT4G32470 and AT5G05370 and AT3G52730

117. Cytc reductase (No92) (cplx3_mNo92)
   pmet_cplx3 [mitochondrion] + 0.00019841 prot_Q42290 [cytosol] + 0.00019841 prot_Q9LK29 [cytosol] + 0.00019841 prot_Q9LXJ2 [cytosol] + 0.00019841 prot_Q9SUU5 [cytosol] + 0.00019841 prot_O04308 [cytosol] + 0.00019841 prot_Q94JS0 [cytosol] + 0.00019841 prot_Q0WWE3 [cytosol] + 0.00019841 prot_Q9FLB7 [cytosol] => Ubiquinone [mitochondrion] + 4 H+ [intermembraneSpace] + 2 Reduced cytochrome c [mitochondrion]
   Genes: MPPalpha and MPPBETA and AT3G27240 and AT5G13430 and AT1G15120 and AT4G32470 and AT5G05370 and AT3G52730

118. Cytc reductase (No93) (cplx3_mNo93)
   pmet_cplx3 [mitochondrion] + 0.00019841 prot_P42792 [cytosol] + 0.00019841 prot_Q42290 [cytosol] + 0.00019841 prot_Q9LXJ2 [cytosol] + 0.00019841 prot_Q9SUU5 [cytosol] + 0.00019841 prot_Q9ZU25 [cytosol] + 0.00019841 prot_Q9FKS5 [cytosol] + 0.00019841 prot_Q94JS0 [cytosol] + 0.00019841 prot_Q0WWE3 [cytosol] + 0.00019841 prot_Q9FLB7 [cytosol] => Ubiquinone [mitochondrion] + 4 H+ [intermembraneSpace] + 2 Reduced cytochrome c [mitochondrion]
   Genes: AT1G51980 and MPPBETA and AT2G07727 and AT5G40810 and AT5G13430 and AT1G15120 and AT4G32470 and AT5G05370 and AT3G52730

119. Cytc reductase (No94) (cplx3_mNo94)
   pmet_cplx3 [mitochondrion] + 0.00019841 prot_P42792 [cytosol] + 0.00019841 prot_Q42290 [cytosol] + 0.00019841 prot_Q9LXJ2 [cytosol] + 0.00019841 prot_Q9SUU5 [cytosol] + 0.00019841 prot_O04308 [cytosol] + 0.00019841 prot_Q9FKS5 [cytosol] + 0.00019841 prot_Q94JS0 [cytosol] + 0.00019841 prot_Q0WWE3 [cytosol] + 0.00019841 prot_Q9FLB7 [cytosol] => Ubiquinone [mitochondrion] + 4 H+ [intermembraneSpace] + 2 Reduced cytochrome c [mitochondrion]
   Genes: MPPalpha and MPPBETA and AT2G07727 and AT5G40810 and AT5G13430 and AT1G15120 and AT4G32470 and AT5G05370 and AT3G52730

120. Cytc reductase (No95) (cplx3_mNo95)
   pmet_cplx3 [mitochondrion] + 0.00019841 prot_Q42290 [cytosol] + 0.00019841 prot_Q9LXJ2 [cytosol] + 0.00019841 prot_Q9SUU5 [cytosol] + 0.00019841 prot_Q9ZU25 [cytosol] + 0.00019841 prot_Q9FKS5 [cytosol] + 0.00019841 prot_Q94JS0 [cytosol] + 0.00019841 prot_Q0WWE3 [cytosol] + 0.00019841 prot_Q9FLB7 [cytosol] => Ubiquinone [mitochondrion] + 4 H+ [intermembraneSpace] + 2 Reduced cytochrome c [mitochondrion]
   Genes: AT1G51980 and MPPBETA and AT5G40810 and AT5G13430 and AT1G15120 and AT4G32470 and AT5G05370 and AT3G52730

121. Cytc reductase (No96) (cplx3_mNo96)
   pmet_cplx3 [mitochondrion] + 0.00019841 prot_Q42290 [cytosol] + 0.00019841 prot_Q9LXJ2 [cytosol] + 0.00019841 prot_Q9SUU5 [cytosol] + 0.00019841 prot_O04308 [cytosol] + 0.00019841 prot_Q9FKS5 [cytosol] + 0.00019841 prot_Q94JS0 [cytosol] + 0.00019841 prot_Q0WWE3 [cytosol] + 0.00019841 prot_Q9FLB7 [cytosol] => Ubiquinone [mitochondrion] + 4 H+ [intermembraneSpace] + 2 Reduced cytochrome c [mitochondrion]
   Genes: MPPalpha and MPPBETA and AT5G40810 and AT5G13430 and AT1G15120 and AT4G32470 and AT5G05370 and AT3G52730

122. Cytc reductase (No97) (cplx3_mNo97)
   pmet_cplx3 [mitochondrion] + 0.00019841 prot_P42792 [cytosol] + 0.00019841 prot_Q42290 [cytosol] + 0.00019841 prot_Q9LK29 [cytosol] + 0.00019841 prot_Q9LXJ2 [cytosol] + 0.00019841 prot_Q9LYR2 [cytosol] + 0.00019841 prot_Q9SJV7 [cytosol] + 0.00019841 prot_Q9ZU25 [cytosol] + 0.00019841 prot_F4JWS8 [cytosol] + 0.00019841 prot_Q9FLB7 [cytosol] => Ubiquinone [mitochondrion] + 4 H+ [intermembraneSpace] + 2 Reduced cytochrome c [mitochondrion]
   Genes: AT1G51980 and MPPBETA and AT2G07727 and AT3G27240 and AT5G13440 and AT2G01090 and AT5G25450 and AT5G05370 and AT3G52730

123. Cytc reductase (No98) (cplx3_mNo98)
   pmet_cplx3 [mitochondrion] + 0.00019841 prot_P42792 [cytosol] + 0.00019841 prot_Q42290 [cytosol] + 0.00019841 prot_Q9LK29 [cytosol] + 0.00019841 prot_Q9LXJ2 [cytosol] + 0.00019841 prot_Q9LYR2 [cytosol] + 0.00019841 prot_Q9SJV7 [cytosol] + 0.00019841 prot_O04308 [cytosol] + 0.00019841 prot_F4JWS8 [cytosol] + 0.00019841 prot_Q9FLB7 [cytosol] => Ubiquinone [mitochondrion] + 4 H+ [intermembraneSpace] + 2 Reduced cytochrome c [mitochondrion]
   Genes: MPPalpha and MPPBETA and AT2G07727 and AT3G27240 and AT5G13440 and AT2G01090 and AT5G25450 and AT5G05370 and AT3G52730

124. Cytc reductase (No99) (cplx3_mNo99)
   pmet_cplx3 [mitochondrion] + 0.00019841 prot_Q42290 [cytosol] + 0.00019841 prot_Q9LK29 [cytosol] + 0.00019841 prot_Q9LXJ2 [cytosol] + 0.00019841 prot_Q9LYR2 [cytosol] + 0.00019841 prot_Q9SJV7 [cytosol] + 0.00019841 prot_Q9ZU25 [cytosol] + 0.00019841 prot_F4JWS8 [cytosol] + 0.00019841 prot_Q9FLB7 [cytosol] => Ubiquinone [mitochondrion] + 4 H+ [intermembraneSpace] + 2 Reduced cytochrome c [mitochondrion]
   Genes: AT1G51980 and MPPBETA and AT3G27240 and AT5G13440 and AT2G01090 and AT5G25450 and AT5G05370 and AT3G52730

125. Cytc reductase (No100) (cplx3_mNo100)
   pmet_cplx3 [mitochondrion] + 0.00019841 prot_Q42290 [cytosol] + 0.00019841 prot_Q9LK29 [cytosol] + 0.00019841 prot_Q9LXJ2 [cytosol] + 0.00019841 prot_Q9LYR2 [cytosol] + 0.00019841 prot_Q9SJV7 [cytosol] + 0.00019841 prot_O04308 [cytosol] + 0.00019841 prot_F4JWS8 [cytosol] + 0.00019841 prot_Q9FLB7 [cytosol] => Ubiquinone [mitochondrion] + 4 H+ [intermembraneSpace] + 2 Reduced cytochrome c [mitochondrion]
   Genes: MPPalpha and MPPBETA and AT3G27240 and AT5G13440 and AT2G01090 and AT5G25450 and AT5G05370 and AT3G52730

126. Cytc reductase (No101) (cplx3_mNo101)
   pmet_cplx3 [mitochondrion] + 0.00019841 prot_P42792 [cytosol] + 0.00019841 prot_Q42290 [cytosol] + 0.00019841 prot_Q9LXJ2 [cytosol] + 0.00019841 prot_Q9LYR2 [cytosol] + 0.00019841 prot_Q9SJV7 [cytosol] + 0.00019841 prot_Q9ZU25 [cytosol] + 0.00019841 prot_Q9FKS5 [cytosol] + 0.00019841 prot_F4JWS8 [cytosol] + 0.00019841 prot_Q9FLB7 [cytosol] => Ubiquinone [mitochondrion] + 4 H+ [intermembraneSpace] + 2 Reduced cytochrome c [mitochondrion]
   Genes: AT1G51980 and MPPBETA and AT2G07727 and AT5G40810 and AT5G13440 and AT2G01090 and AT5G25450 and AT5G05370 and AT3G52730

127. Cytc reductase (No102) (cplx3_mNo102)
   pmet_cplx3 [mitochondrion] + 0.00019841 prot_P42792 [cytosol] + 0.00019841 prot_Q42290 [cytosol] + 0.00019841 prot_Q9LXJ2 [cytosol] + 0.00019841 prot_Q9LYR2 [cytosol] + 0.00019841 prot_Q9SJV7 [cytosol] + 0.00019841 prot_O04308 [cytosol] + 0.00019841 prot_Q9FKS5 [cytosol] + 0.00019841 prot_F4JWS8 [cytosol] + 0.00019841 prot_Q9FLB7 [cytosol] => Ubiquinone [mitochondrion] + 4 H+ [intermembraneSpace] + 2 Reduced cytochrome c [mitochondrion]
   Genes: MPPalpha and MPPBETA and AT2G07727 and AT5G40810 and AT5G13440 and AT2G01090 and AT5G25450 and AT5G05370 and AT3G52730

128. Cytc reductase (No103) (cplx3_mNo103)
   pmet_cplx3 [mitochondrion] + 0.00019841 prot_Q42290 [cytosol] + 0.00019841 prot_Q9LXJ2 [cytosol] + 0.00019841 prot_Q9LYR2 [cytosol] + 0.00019841 prot_Q9SJV7 [cytosol] + 0.00019841 prot_Q9ZU25 [cytosol] + 0.00019841 prot_Q9FKS5 [cytosol] + 0.00019841 prot_F4JWS8 [cytosol] + 0.00019841 prot_Q9FLB7 [cytosol] => Ubiquinone [mitochondrion] + 4 H+ [intermembraneSpace] + 2 Reduced cytochrome c [mitochondrion]
   Genes: AT1G51980 and MPPBETA and AT5G40810 and AT5G13440 and AT2G01090 and AT5G25450 and AT5G05370 and AT3G52730

129. Cytc reductase (No104) (cplx3_mNo104)
   pmet_cplx3 [mitochondrion] + 0.00019841 prot_Q42290 [cytosol] + 0.00019841 prot_Q9LXJ2 [cytosol] + 0.00019841 prot_Q9LYR2 [cytosol] + 0.00019841 prot_Q9SJV7 [cytosol] + 0.00019841 prot_O04308 [cytosol] + 0.00019841 prot_Q9FKS5 [cytosol] + 0.00019841 prot_F4JWS8 [cytosol] + 0.00019841 prot_Q9FLB7 [cytosol] => Ubiquinone [mitochondrion] + 4 H+ [intermembraneSpace] + 2 Reduced cytochrome c [mitochondrion]
   Genes: MPPalpha and MPPBETA and AT5G40810 and AT5G13440 and AT2G01090 and AT5G25450 and AT5G05370 and AT3G52730

130. Cytc reductase (No105) (cplx3_mNo105)
   pmet_cplx3 [mitochondrion] + 0.00019841 prot_P42792 [cytosol] + 0.00019841 prot_Q42290 [cytosol] + 0.00019841 prot_Q9LK29 [cytosol] + 0.00019841 prot_Q9LXJ2 [cytosol] + 0.00019841 prot_Q9SJV7 [cytosol] + 0.00019841 prot_Q9ZU25 [cytosol] + 0.00019841 prot_Q94JS0 [cytosol] + 0.00019841 prot_F4JWS8 [cytosol] + 0.00019841 prot_Q9FLB7 [cytosol] => Ubiquinone [mitochondrion] + 4 H+ [intermembraneSpace] + 2 Reduced cytochrome c [mitochondrion]
   Genes: AT1G51980 and MPPBETA and AT2G07727 and AT3G27240 and AT5G13430 and AT2G01090 and AT5G25450 and AT5G05370 and AT3G52730

131. Cytc reductase (No106) (cplx3_mNo106)
   pmet_cplx3 [mitochondrion] + 0.00019841 prot_P42792 [cytosol] + 0.00019841 prot_Q42290 [cytosol] + 0.00019841 prot_Q9LK29 [cytosol] + 0.00019841 prot_Q9LXJ2 [cytosol] + 0.00019841 prot_Q9SJV7 [cytosol] + 0.00019841 prot_O04308 [cytosol] + 0.00019841 prot_Q94JS0 [cytosol] + 0.00019841 prot_F4JWS8 [cytosol] + 0.00019841 prot_Q9FLB7 [cytosol] => Ubiquinone [mitochondrion] + 4 H+ [intermembraneSpace] + 2 Reduced cytochrome c [mitochondrion]
   Genes: MPPalpha and MPPBETA and AT2G07727 and AT3G27240 and AT5G13430 and AT2G01090 and AT5G25450 and AT5G05370 and AT3G52730

132. Cytc reductase (No107) (cplx3_mNo107)
   pmet_cplx3 [mitochondrion] + 0.00019841 prot_Q42290 [cytosol] + 0.00019841 prot_Q9LK29 [cytosol] + 0.00019841 prot_Q9LXJ2 [cytosol] + 0.00019841 prot_Q9SJV7 [cytosol] + 0.00019841 prot_Q9ZU25 [cytosol] + 0.00019841 prot_Q94JS0 [cytosol] + 0.00019841 prot_F4JWS8 [cytosol] + 0.00019841 prot_Q9FLB7 [cytosol] => Ubiquinone [mitochondrion] + 4 H+ [intermembraneSpace] + 2 Reduced cytochrome c [mitochondrion]
   Genes: AT1G51980 and MPPBETA and AT3G27240 and AT5G13430 and AT2G01090 and AT5G25450 and AT5G05370 and AT3G52730

133. Cytc reductase (No108) (cplx3_mNo108)
   pmet_cplx3 [mitochondrion] + 0.00019841 prot_Q42290 [cytosol] + 0.00019841 prot_Q9LK29 [cytosol] + 0.00019841 prot_Q9LXJ2 [cytosol] + 0.00019841 prot_Q9SJV7 [cytosol] + 0.00019841 prot_O04308 [cytosol] + 0.00019841 prot_Q94JS0 [cytosol] + 0.00019841 prot_F4JWS8 [cytosol] + 0.00019841 prot_Q9FLB7 [cytosol] => Ubiquinone [mitochondrion] + 4 H+ [intermembraneSpace] + 2 Reduced cytochrome c [mitochondrion]
   Genes: MPPalpha and MPPBETA and AT3G27240 and AT5G13430 and AT2G01090 and AT5G25450 and AT5G05370 and AT3G52730

134. Cytc reductase (No109) (cplx3_mNo109)
   pmet_cplx3 [mitochondrion] + 0.00019841 prot_P42792 [cytosol] + 0.00019841 prot_Q42290 [cytosol] + 0.00019841 prot_Q9LXJ2 [cytosol] + 0.00019841 prot_Q9SJV7 [cytosol] + 0.00019841 prot_Q9ZU25 [cytosol] + 0.00019841 prot_Q9FKS5 [cytosol] + 0.00019841 prot_Q94JS0 [cytosol] + 0.00019841 prot_F4JWS8 [cytosol] + 0.00019841 prot_Q9FLB7 [cytosol] => Ubiquinone [mitochondrion] + 4 H+ [intermembraneSpace] + 2 Reduced cytochrome c [mitochondrion]
   Genes: AT1G51980 and MPPBETA and AT2G07727 and AT5G40810 and AT5G13430 and AT2G01090 and AT5G25450 and AT5G05370 and AT3G52730

135. Cytc reductase (No110) (cplx3_mNo110)
   pmet_cplx3 [mitochondrion] + 0.00019841 prot_P42792 [cytosol] + 0.00019841 prot_Q42290 [cytosol] + 0.00019841 prot_Q9LXJ2 [cytosol] + 0.00019841 prot_Q9SJV7 [cytosol] + 0.00019841 prot_O04308 [cytosol] + 0.00019841 prot_Q9FKS5 [cytosol] + 0.00019841 prot_Q94JS0 [cytosol] + 0.00019841 prot_F4JWS8 [cytosol] + 0.00019841 prot_Q9FLB7 [cytosol] => Ubiquinone [mitochondrion] + 4 H+ [intermembraneSpace] + 2 Reduced cytochrome c [mitochondrion]
   Genes: MPPalpha and MPPBETA and AT2G07727 and AT5G40810 and AT5G13430 and AT2G01090 and AT5G25450 and AT5G05370 and AT3G52730

136. Cytc reductase (No111) (cplx3_mNo111)
   pmet_cplx3 [mitochondrion] + 0.00019841 prot_Q42290 [cytosol] + 0.00019841 prot_Q9LXJ2 [cytosol] + 0.00019841 prot_Q9SJV7 [cytosol] + 0.00019841 prot_Q9ZU25 [cytosol] + 0.00019841 prot_Q9FKS5 [cytosol] + 0.00019841 prot_Q94JS0 [cytosol] + 0.00019841 prot_F4JWS8 [cytosol] + 0.00019841 prot_Q9FLB7 [cytosol] => Ubiquinone [mitochondrion] + 4 H+ [intermembraneSpace] + 2 Reduced cytochrome c [mitochondrion]
   Genes: AT1G51980 and MPPBETA and AT5G40810 and AT5G13430 and AT2G01090 and AT5G25450 and AT5G05370 and AT3G52730

137. Cytc reductase (No112) (cplx3_mNo112)
   pmet_cplx3 [mitochondrion] + 0.00019841 prot_Q42290 [cytosol] + 0.00019841 prot_Q9LXJ2 [cytosol] + 0.00019841 prot_Q9SJV7 [cytosol] + 0.00019841 prot_O04308 [cytosol] + 0.00019841 prot_Q9FKS5 [cytosol] + 0.00019841 prot_Q94JS0 [cytosol] + 0.00019841 prot_F4JWS8 [cytosol] + 0.00019841 prot_Q9FLB7 [cytosol] => Ubiquinone [mitochondrion] + 4 H+ [intermembraneSpace] + 2 Reduced cytochrome c [mitochondrion]
   Genes: MPPalpha and MPPBETA and AT5G40810 and AT5G13430 and AT2G01090 and AT5G25450 and AT5G05370 and AT3G52730

138. Cytc reductase (No113) (cplx3_mNo113)
   pmet_cplx3 [mitochondrion] + 0.00019841 prot_P42792 [cytosol] + 0.00019841 prot_Q42290 [cytosol] + 0.00019841 prot_Q9LK29 [cytosol] + 0.00019841 prot_Q9LXJ2 [cytosol] + 0.00019841 prot_Q9LYR2 [cytosol] + 0.00019841 prot_Q9ZU25 [cytosol] + 0.00019841 prot_Q0WWE3 [cytosol] + 0.00019841 prot_F4JWS8 [cytosol] + 0.00019841 prot_Q9FLB7 [cytosol] => Ubiquinone [mitochondrion] + 4 H+ [intermembraneSpace] + 2 Reduced cytochrome c [mitochondrion]
   Genes: AT1G51980 and MPPBETA and AT2G07727 and AT3G27240 and AT5G13440 and AT1G15120 and AT5G25450 and AT5G05370 and AT3G52730

139. Cytc reductase (No114) (cplx3_mNo114)
   pmet_cplx3 [mitochondrion] + 0.00019841 prot_P42792 [cytosol] + 0.00019841 prot_Q42290 [cytosol] + 0.00019841 prot_Q9LK29 [cytosol] + 0.00019841 prot_Q9LXJ2 [cytosol] + 0.00019841 prot_Q9LYR2 [cytosol] + 0.00019841 prot_O04308 [cytosol] + 0.00019841 prot_Q0WWE3 [cytosol] + 0.00019841 prot_F4JWS8 [cytosol] + 0.00019841 prot_Q9FLB7 [cytosol] => Ubiquinone [mitochondrion] + 4 H+ [intermembraneSpace] + 2 Reduced cytochrome c [mitochondrion]
   Genes: MPPalpha and MPPBETA and AT2G07727 and AT3G27240 and AT5G13440 and AT1G15120 and AT5G25450 and AT5G05370 and AT3G52730

140. Cytc reductase (No115) (cplx3_mNo115)
   pmet_cplx3 [mitochondrion] + 0.00019841 prot_Q42290 [cytosol] + 0.00019841 prot_Q9LK29 [cytosol] + 0.00019841 prot_Q9LXJ2 [cytosol] + 0.00019841 prot_Q9LYR2 [cytosol] + 0.00019841 prot_Q9ZU25 [cytosol] + 0.00019841 prot_Q0WWE3 [cytosol] + 0.00019841 prot_F4JWS8 [cytosol] + 0.00019841 prot_Q9FLB7 [cytosol] => Ubiquinone [mitochondrion] + 4 H+ [intermembraneSpace] + 2 Reduced cytochrome c [mitochondrion]
   Genes: AT1G51980 and MPPBETA and AT3G27240 and AT5G13440 and AT1G15120 and AT5G25450 and AT5G05370 and AT3G52730

141. Cytc reductase (No116) (cplx3_mNo116)
   pmet_cplx3 [mitochondrion] + 0.00019841 prot_Q42290 [cytosol] + 0.00019841 prot_Q9LK29 [cytosol] + 0.00019841 prot_Q9LXJ2 [cytosol] + 0.00019841 prot_Q9LYR2 [cytosol] + 0.00019841 prot_O04308 [cytosol] + 0.00019841 prot_Q0WWE3 [cytosol] + 0.00019841 prot_F4JWS8 [cytosol] + 0.00019841 prot_Q9FLB7 [cytosol] => Ubiquinone [mitochondrion] + 4 H+ [intermembraneSpace] + 2 Reduced cytochrome c [mitochondrion]
   Genes: MPPalpha and MPPBETA and AT3G27240 and AT5G13440 and AT1G15120 and AT5G25450 and AT5G05370 and AT3G52730

142. Cytc reductase (No117) (cplx3_mNo117)
   pmet_cplx3 [mitochondrion] + 0.00019841 prot_P42792 [cytosol] + 0.00019841 prot_Q42290 [cytosol] + 0.00019841 prot_Q9LXJ2 [cytosol] + 0.00019841 prot_Q9LYR2 [cytosol] + 0.00019841 prot_Q9ZU25 [cytosol] + 0.00019841 prot_Q9FKS5 [cytosol] + 0.00019841 prot_Q0WWE3 [cytosol] + 0.00019841 prot_F4JWS8 [cytosol] + 0.00019841 prot_Q9FLB7 [cytosol] => Ubiquinone [mitochondrion] + 4 H+ [intermembraneSpace] + 2 Reduced cytochrome c [mitochondrion]
   Genes: AT1G51980 and MPPBETA and AT2G07727 and AT5G40810 and AT5G13440 and AT1G15120 and AT5G25450 and AT5G05370 and AT3G52730

143. Cytc reductase (No118) (cplx3_mNo118)
   pmet_cplx3 [mitochondrion] + 0.00019841 prot_P42792 [cytosol] + 0.00019841 prot_Q42290 [cytosol] + 0.00019841 prot_Q9LXJ2 [cytosol] + 0.00019841 prot_Q9LYR2 [cytosol] + 0.00019841 prot_O04308 [cytosol] + 0.00019841 prot_Q9FKS5 [cytosol] + 0.00019841 prot_Q0WWE3 [cytosol] + 0.00019841 prot_F4JWS8 [cytosol] + 0.00019841 prot_Q9FLB7 [cytosol] => Ubiquinone [mitochondrion] + 4 H+ [intermembraneSpace] + 2 Reduced cytochrome c [mitochondrion]
   Genes: MPPalpha and MPPBETA and AT2G07727 and AT5G40810 and AT5G13440 and AT1G15120 and AT5G25450 and AT5G05370 and AT3G52730

144. Cytc reductase (No119) (cplx3_mNo119)
   pmet_cplx3 [mitochondrion] + 0.00019841 prot_Q42290 [cytosol] + 0.00019841 prot_Q9LXJ2 [cytosol] + 0.00019841 prot_Q9LYR2 [cytosol] + 0.00019841 prot_Q9ZU25 [cytosol] + 0.00019841 prot_Q9FKS5 [cytosol] + 0.00019841 prot_Q0WWE3 [cytosol] + 0.00019841 prot_F4JWS8 [cytosol] + 0.00019841 prot_Q9FLB7 [cytosol] => Ubiquinone [mitochondrion] + 4 H+ [intermembraneSpace] + 2 Reduced cytochrome c [mitochondrion]
   Genes: AT1G51980 and MPPBETA and AT5G40810 and AT5G13440 and AT1G15120 and AT5G25450 and AT5G05370 and AT3G52730

145. Cytc reductase (No120) (cplx3_mNo120)
   pmet_cplx3 [mitochondrion] + 0.00019841 prot_Q42290 [cytosol] + 0.00019841 prot_Q9LXJ2 [cytosol] + 0.00019841 prot_Q9LYR2 [cytosol] + 0.00019841 prot_O04308 [cytosol] + 0.00019841 prot_Q9FKS5 [cytosol] + 0.00019841 prot_Q0WWE3 [cytosol] + 0.00019841 prot_F4JWS8 [cytosol] + 0.00019841 prot_Q9FLB7 [cytosol] => Ubiquinone [mitochondrion] + 4 H+ [intermembraneSpace] + 2 Reduced cytochrome c [mitochondrion]
   Genes: MPPalpha and MPPBETA and AT5G40810 and AT5G13440 and AT1G15120 and AT5G25450 and AT5G05370 and AT3G52730

146. Cytc reductase (No121) (cplx3_mNo121)
   pmet_cplx3 [mitochondrion] + 0.00019841 prot_P42792 [cytosol] + 0.00019841 prot_Q42290 [cytosol] + 0.00019841 prot_Q9LK29 [cytosol] + 0.00019841 prot_Q9LXJ2 [cytosol] + 0.00019841 prot_Q9ZU25 [cytosol] + 0.00019841 prot_Q94JS0 [cytosol] + 0.00019841 prot_Q0WWE3 [cytosol] + 0.00019841 prot_F4JWS8 [cytosol] + 0.00019841 prot_Q9FLB7 [cytosol] => Ubiquinone [mitochondrion] + 4 H+ [intermembraneSpace] + 2 Reduced cytochrome c [mitochondrion]
   Genes: AT1G51980 and MPPBETA and AT2G07727 and AT3G27240 and AT5G13430 and AT1G15120 and AT5G25450 and AT5G05370 and AT3G52730

147. Cytc reductase (No122) (cplx3_mNo122)
   pmet_cplx3 [mitochondrion] + 0.00019841 prot_P42792 [cytosol] + 0.00019841 prot_Q42290 [cytosol] + 0.00019841 prot_Q9LK29 [cytosol] + 0.00019841 prot_Q9LXJ2 [cytosol] + 0.00019841 prot_O04308 [cytosol] + 0.00019841 prot_Q94JS0 [cytosol] + 0.00019841 prot_Q0WWE3 [cytosol] + 0.00019841 prot_F4JWS8 [cytosol] + 0.00019841 prot_Q9FLB7 [cytosol] => Ubiquinone [mitochondrion] + 4 H+ [intermembraneSpace] + 2 Reduced cytochrome c [mitochondrion]
   Genes: MPPalpha and MPPBETA and AT2G07727 and AT3G27240 and AT5G13430 and AT1G15120 and AT5G25450 and AT5G05370 and AT3G52730

148. Cytc reductase (No123) (cplx3_mNo123)
   pmet_cplx3 [mitochondrion] + 0.00019841 prot_Q42290 [cytosol] + 0.00019841 prot_Q9LK29 [cytosol] + 0.00019841 prot_Q9LXJ2 [cytosol] + 0.00019841 prot_Q9ZU25 [cytosol] + 0.00019841 prot_Q94JS0 [cytosol] + 0.00019841 prot_Q0WWE3 [cytosol] + 0.00019841 prot_F4JWS8 [cytosol] + 0.00019841 prot_Q9FLB7 [cytosol] => Ubiquinone [mitochondrion] + 4 H+ [intermembraneSpace] + 2 Reduced cytochrome c [mitochondrion]
   Genes: AT1G51980 and MPPBETA and AT3G27240 and AT5G13430 and AT1G15120 and AT5G25450 and AT5G05370 and AT3G52730

149. Cytc reductase (No124) (cplx3_mNo124)
   pmet_cplx3 [mitochondrion] + 0.00019841 prot_Q42290 [cytosol] + 0.00019841 prot_Q9LK29 [cytosol] + 0.00019841 prot_Q9LXJ2 [cytosol] + 0.00019841 prot_O04308 [cytosol] + 0.00019841 prot_Q94JS0 [cytosol] + 0.00019841 prot_Q0WWE3 [cytosol] + 0.00019841 prot_F4JWS8 [cytosol] + 0.00019841 prot_Q9FLB7 [cytosol] => Ubiquinone [mitochondrion] + 4 H+ [intermembraneSpace] + 2 Reduced cytochrome c [mitochondrion]
   Genes: MPPalpha and MPPBETA and AT3G27240 and AT5G13430 and AT1G15120 and AT5G25450 and AT5G05370 and AT3G52730

150. Cytc reductase (No125) (cplx3_mNo125)
   pmet_cplx3 [mitochondrion] + 0.00019841 prot_P42792 [cytosol] + 0.00019841 prot_Q42290 [cytosol] + 0.00019841 prot_Q9LXJ2 [cytosol] + 0.00019841 prot_Q9ZU25 [cytosol] + 0.00019841 prot_Q9FKS5 [cytosol] + 0.00019841 prot_Q94JS0 [cytosol] + 0.00019841 prot_Q0WWE3 [cytosol] + 0.00019841 prot_F4JWS8 [cytosol] + 0.00019841 prot_Q9FLB7 [cytosol] => Ubiquinone [mitochondrion] + 4 H+ [intermembraneSpace] + 2 Reduced cytochrome c [mitochondrion]
   Genes: AT1G51980 and MPPBETA and AT2G07727 and AT5G40810 and AT5G13430 and AT1G15120 and AT5G25450 and AT5G05370 and AT3G52730

151. Cytc reductase (No126) (cplx3_mNo126)
   pmet_cplx3 [mitochondrion] + 0.00019841 prot_P42792 [cytosol] + 0.00019841 prot_Q42290 [cytosol] + 0.00019841 prot_Q9LXJ2 [cytosol] + 0.00019841 prot_O04308 [cytosol] + 0.00019841 prot_Q9FKS5 [cytosol] + 0.00019841 prot_Q94JS0 [cytosol] + 0.00019841 prot_Q0WWE3 [cytosol] + 0.00019841 prot_F4JWS8 [cytosol] + 0.00019841 prot_Q9FLB7 [cytosol] => Ubiquinone [mitochondrion] + 4 H+ [intermembraneSpace] + 2 Reduced cytochrome c [mitochondrion]
   Genes: MPPalpha and MPPBETA and AT2G07727 and AT5G40810 and AT5G13430 and AT1G15120 and AT5G25450 and AT5G05370 and AT3G52730

152. Cytc reductase (No127) (cplx3_mNo127)
   pmet_cplx3 [mitochondrion] + 0.00019841 prot_Q42290 [cytosol] + 0.00019841 prot_Q9LXJ2 [cytosol] + 0.00019841 prot_Q9ZU25 [cytosol] + 0.00019841 prot_Q9FKS5 [cytosol] + 0.00019841 prot_Q94JS0 [cytosol] + 0.00019841 prot_Q0WWE3 [cytosol] + 0.00019841 prot_F4JWS8 [cytosol] + 0.00019841 prot_Q9FLB7 [cytosol] => Ubiquinone [mitochondrion] + 4 H+ [intermembraneSpace] + 2 Reduced cytochrome c [mitochondrion]
   Genes: AT1G51980 and MPPBETA and AT5G40810 and AT5G13430 and AT1G15120 and AT5G25450 and AT5G05370 and AT3G52730

153. Cytc reductase (No128) (cplx3_mNo128)
   pmet_cplx3 [mitochondrion] + 0.00019841 prot_Q42290 [cytosol] + 0.00019841 prot_Q9LXJ2 [cytosol] + 0.00019841 prot_O04308 [cytosol] + 0.00019841 prot_Q9FKS5 [cytosol] + 0.00019841 prot_Q94JS0 [cytosol] + 0.00019841 prot_Q0WWE3 [cytosol] + 0.00019841 prot_F4JWS8 [cytosol] + 0.00019841 prot_Q9FLB7 [cytosol] => Ubiquinone [mitochondrion] + 4 H+ [intermembraneSpace] + 2 Reduced cytochrome c [mitochondrion]
   Genes: MPPalpha and MPPBETA and AT5G40810 and AT5G13430 and AT1G15120 and AT5G25450 and AT5G05370 and AT3G52730